Path2Models BMID000000140395: Citrate cycle (TCA cycle)
Organism: Xylanimonas cellulosilytica (strain DSM 15894 / CECT 5975 / LMG 20990 / XIL07)
25 reactions and 45 genes.
The model assigns no subsystems; reactions are grouped by the KEGG pathway of their KEGG reaction, so a group may be only a fragment of its pathway. Arrows are two-way because the pipeline did not curate directions.

reaction | equation | compartment | EC | gene rule | PMID
MNXR5404_i: oxalosuccinate carboxy-lyase (2-oxoglutarate-forming) | H(+) + oxalatosuccinate(3-) <-> CO(2) + 2-oxoglutarate | intracellular | 1.1.1.41, 1.1.1.42, 4.1.1.- | Xcel_3100 or MetaCyc_GHA2_3159_MONOMER | -
MNXR59171_i: R00621 | 2 H(+) + 2-oxoglutarate + Thiamine diphosphate <-> CO(2) + 3-Carboxy-1-hydroxypropyl-ThPP | intracellular | 1.2.4.2 | Xcel_2487 or Xcel_1007 or Xcel_1076 or Xcel_2030 or Xcel_2352 | -
MNXR59473_i: R03316 | [Dihydrolipoyllysine-residue succinyltransferase] S-succinyldihydrolipoyllysine + Thiamine diphosphate <-> 3-Carboxy-1-hydroxypropyl-ThPP + Enzyme N6-(lipoyl)lysine | intracellular | 1.2.4.2 | Xcel_2487 or Xcel_1007 or Xcel_1076 or Xcel_2030 or Xcel_2352 | -
MNXR59470_i: R03270 | H(+) + [Dihydrolipoyllysine-residue acetyltransferase] S-acetyldihydrolipoyllysine + Thiamine diphosphate <-> 2-Hydroxyethyl-ThPP + Enzyme N6-(lipoyl)lysine | intracellular | 1.2.4.1 | Xcel_2097 or Xcel_2098 or Xcel_2132 or Xcel_3222 or Xcel_3223 or Xcel_1007 or Xcel_1076 or Xcel_2099 or Xcel_2352 or Xcel_3221 | -
MNXR59103_i: pyruvate:thiamin diphosphate acetaldehydetransferase (decarboxylating) | H(+) + H(+) + pyruvate + Thiamine diphosphate <-> CO(2) + 2-Hydroxyethyl-ThPP | intracellular | 1.2.4.1, 2.2.1.6, 4.1.1.1 | Xcel_2097 or Xcel_2098 or Xcel_2132 or Xcel_3222 or Xcel_3223 or Xcel_2385 or Xcel_2386 or Xcel_1007 or Xcel_1076 or Xcel_2099 or Xcel_2352 or Xcel_3221 or MetaCyc_GHA2_2135_MONOMER or MetaCyc_GHA2_3283_MONOMER | -
MNXR55831_i: GTP:oxaloacetate carboxy-lyase (adding GTP;phosphoenolpyruvate-forming) | H(+) + oxaloacetate + GTP <-> CO(2) + GDP(2-) + phosphoenolpyruvate | intracellular | 4.1.1.32 | Xcel_0386 or Xcel_3285 or MetaCyc_GHA2_397_MONOMER | -
MNXR57656_i: ITP:oxaloacetate carboxy-lyase (adding ITP; phosphoenolpyruvate-forming) | H(+) + CO(2) + phosphoenolpyruvate + IDP <-> ITP(3-) + oxaloacetate | intracellular | 4.1.1.32, 4.1.1.49 | Xcel_0386 or Xcel_3285 | -
MNXR59181_i: Succinate:CoA ligase (IDP-forming) | H(+) + phosphate + IDP + succinyl-CoA(5-) <-> CoA + succinate(2-) + ITP(3-) | intracellular | 6.2.1.4 | Xcel_0727 or Xcel_0728 | -
MNXR4958_i: Succinate:CoA ligase (ADP-forming) | ADP + phosphate + succinyl-CoA(5-) <-> CoA + succinate(2-) + ATP | intracellular | 6.2.1.4, 6.2.1.5 | Xcel_0727 or Xcel_0728 | -
MNXR55927_i: Succinate:CoA ligase (GDP-forming) | H(+) + CoA + succinate(2-) + GTP <-> GDP(2-) + phosphate + succinyl-CoA(5-) | intracellular | 6.2.1.4 | Xcel_0727 or Xcel_0728 | -
MNXR15076_i: succinyl-CoA:enzyme N6-(dihydrolipoyl)lysine S-succinyltransferase | dihydrolipoylprotein + succinyl-CoA(5-) <-> CoA + [Dihydrolipoyllysine-residue succinyltransferase] S-succinyldihydrolipoyllysine | intracellular | 2.3.1.61 | Xcel_2030 or Xcel_1007 or Xcel_1076 or Xcel_2352 or Xcel_2487 | -
MNXR3972_i: 2-oxoglutarate:ferredoxin oxidoreductase (decarboxylating) | 2 H(+) + CO(2) + 2 reduced ferredoxin + succinyl-CoA(5-) <-> CoA + 2 oxidized ferredoxin + 2-oxoglutarate | intracellular | 1.2.7.3 | Xcel_1007 or Xcel_1076 or Xcel_2030 or Xcel_2352 or Xcel_2487 | -
MNXR31728_i: Isocitrate:NAD+ oxidoreductase (decarboxylating) | NAD(+) + isocitrate(3-) <-> NADH(2-) + CO(2) + 2-oxoglutarate | intracellular | 1.1.1.286, 1.1.1.41 | Xcel_3100 | -
MNXR56605_i: pyruvate:ferredoxin 2-oxidoreductase (CoA-acetylating) | H(+) + CO(2) + reduced ferredoxin + acetyl-CoA(4-) <-> CoA + oxidized ferredoxin + pyruvate | intracellular | 1.2.7.-, 1.2.7.1 | Xcel_1007 or Xcel_1076 or Xcel_1895 or Xcel_2097 or Xcel_2098 or Xcel_2099 or Xcel_2132 or Xcel_2352 or Xcel_3221 or Xcel_3222 or Xcel_3223 | -
MNXR4383_i: ATP:oxaloacetate carboxy-lyase (transphosphorylating;phosphoenolpyruvate-forming) | CO(2) + ADP + phosphoenolpyruvate <-> ATP + oxaloacetate | intracellular | 4.1.1.49 | Xcel_0386 or Xcel_3285 | -
MNXR1298_i: acetyl-CoA:oxaloacetate C-acetyltransferase (thioester-hydrolysing) | H2O + acetyl-CoA(4-) + oxaloacetate <-> H(+) + CoA + citrate | intracellular | 2.3.3.1, 2.3.3.3, 4.1.3.7 | Xcel_0972 or Xcel_2480 or Xcel_2104 or MetaCyc_GHA2_990_MONOMER or MetaCyc_GHA2_2530_MONOMER | -
MNXR443_i: citrate hydro-lyase (cis-aconitate-forming) | H2O + cis-aconitate(3-) <-> citrate | intracellular | 4.2.1.3, 4.2.1.4 | Xcel_1909 or MetaCyc_GHA2_1946_MONOMER | -
MNXR389_i: acetyl-CoA:oxaloacetate C-acetyltransferase [(pro-S)-carboxymethyl-forming, ADP-phosphorylating] | CoA + citrate + ATP <-> acetyl-CoA(4-) + oxaloacetate + ADP + phosphate | intracellular | 2.3.3.8, 4.1.3.6 | Xcel_0972 or Xcel_2480 or Xcel_2104 | -
MNXR15075_i: acetyl-CoA:enzyme N6-(dihydrolipoyl)lysine S-acetyltransferase | dihydrolipoylprotein + acetyl-CoA(4-) <-> CoA + [Dihydrolipoyllysine-residue acetyltransferase] S-acetyldihydrolipoyllysine | intracellular | 2.3.1.12 | Xcel_2099 or Xcel_3221 or Xcel_1007 or Xcel_1076 or Xcel_2097 or Xcel_2098 or Xcel_2132 or Xcel_2352 or Xcel_3222 or Xcel_3223 | -
MNXR3464_i: (S)-malate:NAD+ oxidoreductase | H(+) + NADH(2-) + oxaloacetate <-> NAD(+) + (S)-malate | intracellular | 1.1.1.299, 1.1.1.37, 1.1.1.38 | Xcel_0743 or MetaCyc_GHA2_704_MONOMER or MetaCyc_GHA2_760_MONOMER or MetaCyc_GHA2_1936_MONOMER | -
MNXR2338_i: (S)-malate hydro-lyase (fumarate-forming) | H2O + fumarate(2-) <-> (S)-malate | intracellular | 4.2.1.2 | Xcel_0935 or MetaCyc_GHA2_953_MONOMER | -
MNXR60456_i: enzyme N6-(dihydrolipoyl)lysine:NAD+ oxidoreductase | H(+) + NADH(2-) + Enzyme N6-(lipoyl)lysine <-> dihydrolipoylprotein + NAD(+) | intracellular | 1.8.1.4 | Xcel_1007 or Xcel_1076 or Xcel_2352 or Xcel_2030 or Xcel_2487 or Xcel_2097 or Xcel_2098 or Xcel_2099 or Xcel_2132 or Xcel_3221 or Xcel_3222 or Xcel_3223 | -
MNXR35686_i: Succinate:ubiquinone oxidoreductase | succinate(2-) + Ubiquinone <-> Ubiquinol + fumarate(2-) | intracellular | 1.3.5.1 | Xcel_0166 or Xcel_0167 or Xcel_0987 or Xcel_0988 or Xcel_0989 or Xcel_0990 or Xcel_2214 or Xcel_2215 | -
MNXR35657_i: Isocitrate:NADP+ oxidoreductase | H(+) + oxalatosuccinate(3-) + NADPH <-> NADP(+) + isocitrate(3-) | intracellular | 1.1.1.42 | Xcel_3100 | -
MNXR30609_i: isocitrate hydro-lyase (cis-aconitate-forming) | H2O + cis-aconitate(3-) <-> isocitrate(3-) | intracellular | 4.2.1.3 | Xcel_1909 | -

Genes: Xcel_2097, Xcel_2098, Xcel_2132, Xcel_3222, Xcel_3223, Xcel_2385, Xcel_2386, Xcel_1007, Xcel_1076, Xcel_2099, Xcel_2352, Xcel_3221, MetaCyc_GHA2_2135_MONOMER, MetaCyc_GHA2_3283_MONOMER, Xcel_2030, Xcel_2487, Xcel_0386, Xcel_3285, MetaCyc_GHA2_397_MONOMER, Xcel_0727, Xcel_0728, Xcel_3100, MetaCyc_GHA2_3159_MONOMER, Xcel_0935, MetaCyc_GHA2_953_MONOMER, Xcel_1909, MetaCyc_GHA2_1946_MONOMER, Xcel_0972, Xcel_2480, Xcel_2104, MetaCyc_GHA2_990_MONOMER, MetaCyc_GHA2_2530_MONOMER, Xcel_0743, MetaCyc_GHA2_704_MONOMER, MetaCyc_GHA2_760_MONOMER, MetaCyc_GHA2_1936_MONOMER, Xcel_1895, Xcel_0166, Xcel_0167, Xcel_0987, Xcel_0988, Xcel_0989, Xcel_0990, Xcel_2214, Xcel_2215